AGORA2 Streptococcus pneumoniae GA40410, a genome-scale metabolic model of Streptococcus pneumoniae GA40410: subsystems with one or two reactions

Benzoate degradation
- 2-Hydroxymuconate <-> 4-Oxalocrotonate in the cytosol. 4-oxalocrotonate tautomerase (EC 5.3.2.6), encoded by CN43_RS08415.

Butanoate metabolism
- (S)-2-Acetolactate + H+ -> (R)-Acetoin + CO2 in the cytosol. acetolactate decarboxylase (EC 4.1.1.5), encoded by CN43_RS09655.
- (R)-Acetoin + CoA + NAD+ <-> Acetaldehyde + Acetyl-CoA + H+ + NADH in the cytosol. acetoin dehydrogenase complex (EC 2.3.1.190), encoded by CN43_RS08110 and CN43_RS08120 and CN43_RS08115 and CN43_RS08105.

Fatty acid oxidation
- acyl carrier protein + Acetyl-CoA <-> Acetyl-ACP + CoA in the cytosol. Acetyl Coenzyme A Acp Transacylase (EC 2.3.1.38), encoded by CN43_RS05370 and CN43_RS05345.
- acyl carrier protein + Malonyl-CoA <-> CoA + Malonyl-[acyl-carrier protein] in the cytosol. Malonyl Coenzyme A-Acp Transacylase (EC 2.3.1.85), encoded by CN43_RS05360.

Ascorbate and aldarate metabolism
- L-ascorbate-6-phosphate + H2O -> 3-keto-L-gulonate-6-phosphate + H+ in the cytosol. L-ascorbate 6-phosphate lactonase (EC 3.1.1.-), encoded by CN43_RS12920.

Biotin metabolism
- Holocarboxylase (biotin covalent bound to Lys residue of apoC) + ATP + Bicarbonate -> ADP + Carboxybiotin-carboxyl-carrier protein + H+ + phosphate in the cytosol. biotin-carboxyl-carrier-protein:carbon-dioxide ligase (ADP-forming), encoded by CN43_RS05385 and CN43_RS12140 and unknown gene and CN43_RS05375.

Citric acid cycle
- 2-Demethylmenaquinol 8 + Fumarate -> 2-Demethylmenaquinone 8 + Succinate in the cytosol. fumarate reductase (EC 1.3.99.1), no gene assigned.
- Fumarate + Ubiquinol-8 -> Ubiquinone-8 + Succinate in the cytosol. fumarate reductase (EC 1.3.99.1), no gene assigned.

Nucleotide sugar metabolism
- dTTP + D-Glucose 1-phosphate + H+ -> dTDP-glucose(2-) + Diphosphate in the cytosol. Glucose-1-Phosphate Thymidylyltransferase (EC 2.7.7.24), encoded by CN43_RS05065.
- dTDP-glucose(2-) -> dTDP-4-dehydro-6-deoxy-alpha-D-glucose(2-) + H2O in the cytosol. DTDPglucose 4, 6-Dehydratase (EC 4.2.1.46), encoded by CN43_RS05075.

Lipopolysaccharide biosynthesis
- phosphate + Sucrose <-> D-Fructose + D-Glucose 1-phosphate in the cytosol. Glucosyltransferase IV, reversible (EC 2.4.1.-), encoded by CN43_RS12105.
- dTDP-4-dehydro-6-deoxy-L-mannose(2-) + H+ + NADPH <-> dTDP-L-rhamnose + NADP+ in the cytosol. dTDP-4-dehydrorhamnose reductase, reversible (EC 1.1.1.133), encoded by CN43_RS05080.

tRNA Charging
- L-Glutamyl-tRNA(Glu) + H+ + NADPH -> L-Glutamate 1-semialdehyde + NADP+ + tRNA (Glu) in the cytosol. glutamyl-tRNA reductase (EC 1.2.1.70), no gene assigned.
- ATP + L-glutamate + tRNA (Glu) -> AMP + L-Glutamyl-tRNA(Glu) + Diphosphate in the cytosol. Glutamyl-tRNA synthetase (EC 6.1.1.17), encoded by CN43_RS13215.

Miscellaneous
- CO2 + H2O <-> H+ + Bicarbonate in the cytosol. Carboxylic Acid Dissociation (EC 4.2.1.1), encoded by CN43_RS03635.

Biosynthesis of siderophore group nonribosomal peptides
- H2O + Isochorismate -> 2,3-Dihydro-2,3-dihydroxybenzoate + Pyruvate in the cytosol. isochorismatase (EC 3.3.2.1), encoded by CN43_RS11335.

Glyoxylate and dicarboxylate metabolism
- 2-phosphonatoglycolate(3-) + H2O -> glycolate + phosphate in the cytosol. Phosphoglycolate Phosphatase (EC 3.1.3.18), encoded by CN43_RS04040.

Oxidative phosphorylation
- H2O + Diphosphate -> H+ + 2 phosphate in the cytosol. Inorganic Diphosphatase (EC 3.6.1.1), encoded by CN43_RS10330.

Lipoate metabolism
- ATP + Lipoate <-> lipoyl-AMP(1-) + Diphosphate in the cytosol. RE1944 (EC 2.3.1.65), encoded by CN43_RS15620 or CN43_RS14825.

ROS detoxification
- 2 H+ + 2 superoxide -> Hydrogen peroxide + O2 in the cytosol. Superoxide Dismutase (EC 1.15.1.1), encoded by CN43_RS06895.
- Hydrogen peroxide + Reduced thioredoxin -> 2 H2O + Oxidized thioredoxin in the cytosol. hydrogen peroxide reductase (thioredoxin) (EC 1.11.1.7), encoded by CN43_RS11510.

Others
- H2O + Peptide-L-methionine + Oxidized thioredoxin <-> Peptide-L-methionine (R)-S-oxide + Reduced thioredoxin in the cytosol. Peptide-methionine thioredoxin-disulfide S-oxidoreductase, encoded by CN43_RS09500 or CN43_RS06410.

Sulfur metabolism
- H+ + NADPH + Oxidized thioredoxin <-> NADP+ + Reduced thioredoxin in the cytosol. Thioredoxin reductase (EC 1.8.1.9), encoded by CN43_RS09945 or CN43_RS10485.

Unassigned
- ATP + D-glycerate -> 3-Phospho-D-glycerate + ADP + H+ in the cytosol. ATP:(R)-Glycerate 3-Phosphotransferase Ec:2.7.1.31, encoded by CN43_RS05975 or CN43_RS11390 or CN43_RS08195.